One subsystem of AAA027E14_SEED_model (celawson87/reverseEcology), a genome-scale metabolic model of an organism or community that the file does not name: 3 reactions and 2 genes.
The model file names no subsystems; reactions are grouped by the subsystem or pathway that their identifiers have in BiGG, VMH, KEGG or MetaCyc, so a group may be only a fragment of its pathway.

1. 6,7-Dimethyl-8-(1-D-ribityl)lumazine:6,7-dimethyl-8-(1-D-ribityl), EC 2.5.1.9
   2 6-7-Dimethyl-8--1-D-ribityllumazine => 4--1-D-Ribitylamino-5-aminouracil + Riboflavin  (cytosol_0)
   Genes: AAA027E14_CDS_188

2. ATP:riboflavin 5'-phosphotransferase, EC 2.7.1.26
   ATP + Riboflavin <=> FMN + ADP  (cytosol_0)
   Genes: AAA027E14_CDS_191 and AAA027E14_CDS_191

3. ATP:FMN adenylyltransferase, EC 2.7.7.2
   ATP + FMN => FAD + PPi  (cytosol_0)
   Genes: AAA027E14_CDS_191 and AAA027E14_CDS_191

Genes: AAA027E14_CDS_188, AAA027E14_CDS_191

Subsystem: Riboflavin metabolism